One subsystem of model_modified (SysBioChalmers/EnzymeConstrained_humanModels), a genome-scale metabolic model of Homo sapiens: 13 reactions and 17 genes.

reaction | equation | compartment | EC | gene rule | PMID
HMR_7128 | ATP + H+ + selenate -> adenylylselenate + PPi | cytosol | 2.7.7.4 | PAPSS1 or PAPSS2 | -
HMR_7129 | adenylylselenate + ATP -> 3-phosphoadenylylselenate + ADP + H+ | cytosol | 2.7.1.25 | PAPSS1 or PAPSS2 | -
HMR_7130 | 3-phosphoadenylylselenate + NADPH -> H+ + NADP+ + PAP + selenite | cytosol | - | - | -
HMR_7131 | 4 H+ + 3 NADPH + selenite <-> 3 H2O + 3 NADP+ + selenide | cytosol | 1.8.1.9 | TXNRD2 or TXNRD3 or TXNRD1 | -
HMR_7133 | alanine + H+ + pyridoxal-phosphate + selenide <-> pyridoxine-phosphate + selenocysteine | cytosol | 4.4.1.16 | SCLY | -
HMR_7134 | H2O + selenocystathionine <-> 2-oxobutyrate + H+ + NH3 + selenocysteine | cytosol | 4.4.1.1 | CTH | -
HMR_7137 | H2O + selenomethionine <-> 2-oxobutyrate + H+ + methaneselenol + NH3 | cytosol | 4.4.1.1 | CTH | -
HMR_7140 | H+ + SAH + se-methyl-L-selenocysteine <-> SAM + selenocysteine | cytosol | 2.1.1.9 | - | -
HMR_7136 | H2O + se-adenosyl-L-selenohomocysteine <-> adenosine + selenohomocysteine | cytosol | 3.3.1.1 | AHCY or AHCYL2 or AHCYL1 | -
HMR_7138 | H+ + NADPH + O2 + selenomethionine -> H2O + NADP+ + selenomethionine-se-oxide | cytosol | 1.14.13.8 | FMO5 | 17173378, 15037206
HMR_7139 | ATP + H2O + selenomethionine <-> Pi + PPi + se-adenosylselenomethionine | cytosol | 2.5.1.6 | MAT2B or MAT2A | -
HMR_7141 | H2O + se-methyl-L-selenocysteine -> H+ + methaneselenol + NH3 + pyruvate | cytosol | 4.4.1.16 | SCLY | -
HMR_8640 | DNA + se-adenosylselenomethionine -> DNA-5-methylcytosine + H+ + se-adenosyl-L-selenohomocysteine | nucleus | 2.1.1.37 | (DNMT3B and DNMT1) or TRDMT1 or DNMT3A | -

Subsystem: Metabolism of other amino acids